Cardiolipin Biosynthesis CL(a-13:0/a-17:0/i-22:0/a-15:0) (SMP0044577, PW045481)

Organism: Homo sapiens
Category: Disease

Summary:
Cardiolipin (CL) is an important component of the inner mitochondrial membrane where it constitutes about 20% of the total lipid composition. It is essential for the optimal function of numerous enzymes that are involved in mitochondrial energy metabolism. (Wikipedia) Cardiolipin biosynthesis occurs mainly in the mitochondria, but there also exists an alternative synthesis route for CDP-diacylglycerol that takes place in the endoplasmic reticulum. This second route may supplement this pathway. All membrane-localized enzymes are coloured dark green in the image. First, dihydroxyacetone phosphate (or glycerone phosphate) from glycolysis is used by the cytosolic enzyme glycerol-3-phosphate dehydrogenase [NAD(+)] to synthesize sn-glycerol 3-phosphate. Second, the mitochondrial outer membrane enzyme glycerol-3-phosphate acyltransferase esterifies an acyl-group to the sn-1 position of sn-glycerol 3-phosphate to form 1-acyl-sn-glycerol 3-phosphate (lysophosphatidic acid or LPA). Third, the enzyme 1-acyl-sn-glycerol-3-phosphate acyltransferase converts LPA into phosphatidic acid (PA or 1,2-diacyl-sn-glycerol 3-phosphate) by esterifying an acyl-group to the sn-2 position of the glycerol backbone. PA is then transferred to the inner mitochondrial membrane to continue cardiolipin synthesis. Fourth, magnesium-dependent phosphatidate cytidylyltransferase catalyzes the conversion of PA into CDP-diacylglycerol. Fifth, CDP-diacylglycerol--glycerol-3-phosphate 3-phosphatidyltransferase synthesizes phosphatidylglycerophosphate (PGP). Sixth, phosphatidylglycerophosphatase and protein-tyrosine phosphatase dephosphorylates PGP to form phosphatidylglycerol (PG). Last, cardiolipin synthase catalyzes the synthesis of cardiolipin by transferring a phosphatidyl group from a second CDP-diacylglycerol to PG. It requires a divalent metal cation cofactor. Newly synthesized cardiolipins undergo remodeling, a process carried out by the enzyme tafazzin. A mutated tafazzin gene disrupts this post-synthetic remodeling and causes Barth syndrome (BTHS), an X-linked human disease (PMID: 16973164). BTHS patients seem to lack acyl specificity and consequently, many potential cardiolipin species can exist (PMID: 16226238).

Reactions:
1. NADH + Dihydroxyacetone phosphate + Hydrogen Ion => NAD + Glycerol 3-phosphate; catalysed by Glycerol-3-phosphate dehydrogenase [NAD(+)], cytoplasmic (GPD1)
2. Anteisotridecanoyl-CoA + Glycerol 3-phosphate => Coenzyme A + LPA(a-13:0/0:0); catalysed by Glycerol-3-phosphate acyltransferase 1, mitochondrial (GPAM)
3. Anteisoheptadecanoyl-CoA + LPA(a-13:0/0:0) => Coenzyme A + PA(a-13:0/a-17:0); catalysed by 1-acyl-sn-glycerol-3-phosphate acyltransferase epsilon (AGPAT5)
4. Cytidine triphosphate + PA(a-13:0/a-17:0) => CDP-DG(a-13:0/a-17:0) + Pyrophosphate; catalysed by Phosphatidate cytidylyltransferase 2 (CDS2); EC 2.7.7.41
5. CDP-DG(a-13:0/a-17:0) + Glycerol 3-phosphate => Cytidine monophosphate + PGP(a-13:0/a-17:0); catalysed by CDP-diacylglycerol--glycerol-3-phosphate 3-phosphatidyltransferase, mitochondrial (PGS1); EC 2.7.8.5
6. Water + PGP(a-13:0/a-17:0) => PG(a-13:0/a-17:0) + Phosphate; catalysed by Phosphatidylglycerophosphatase and protein-tyrosine phosphatase 1 (PTPMT1)
7. PG(a-13:0/a-17:0) + CDP-DG(i-22:0/a-15:0) => Cytidine monophosphate + CL(a-13:0/a-17:0/i-22:0/a-15:0); catalysed by Cardiolipin synthase (CRLS1)

Linked pathways:
Glycolysis via Dihydroxyacetone phosphate

Proteins:
Phosphatidate cytidylyltransferase 2 (CDS2, O95674); Cardiolipin synthase (CRLS1, Q9UJA2); CDP-diacylglycerol--glycerol-3-phosphate 3-phosphatidyltransferase, mitochondrial (PGS1, Q32NB8); Glycerol-3-phosphate acyltransferase 1, mitochondrial (GPAM, Q9HCL2); Glycerol-3-phosphate dehydrogenase [NAD(+)], cytoplasmic (GPD1, P21695); Phosphatidylglycerophosphatase and protein-tyrosine phosphatase 1 (PTPMT1, Q8WUK0); 1-acyl-sn-glycerol-3-phosphate acyltransferase epsilon (AGPAT5, Q9NUQ2)

Metabolites:
Anteisoheptadecanoyl-CoA; Anteisotridecanoyl-CoA; CDP-DG(a-13:0/a-17:0); CDP-DG(i-22:0/a-15:0); CL(a-13:0/a-17:0/i-22:0/a-15:0); Coenzyme A; Cytidine monophosphate; Cytidine triphosphate; Dihydroxyacetone phosphate; Glycerol 3-phosphate; Hydrogen Ion; LPA(a-13:0/0:0); NAD; NADH; PA(a-13:0/a-17:0); PG(a-13:0/a-17:0); PGP(a-13:0/a-17:0); Phosphate; Pyrophosphate; Water

References:
PMID 16678169, PMID 21173190, PMID 22409430, PMID 18238778, PMID 16460752, PMID 24549054, PMID 7772607, PMID 14702039, PMID 17974005